Tyrosine, Tryptophan, and Phenylalanine Metabolism in an organism or community that the file does not name
Subsystem of Bacteroides vulgatus ERR1022358 (petemeng/metagenomics-best-practices), a genome-scale metabolic model of an organism or community that the file does not name. It holds 19 reactions and 24 genes.
The model file names no subsystems; reactions are grouped by the subsystem or pathway that their identifiers have in BiGG, VMH, KEGG or MetaCyc, so a group may be only a fragment of its pathway.

1. amidase (AMID2), EC 3.5.1.4
   Water + 2-Phenylacetamide -> Ammonium + phenylacetate  (cytosol)
   Genes: ERR1022358.contigs.RAST.CDS.3962 or ERR1022358.contigs.RAST.CDS.2805

2. 3-deoxy-D-arabino-heptulosonate 7-phosphate synthetase (DDPA), EC 4.1.2.15
   D-Erythrose 4-phosphate + Water + Phosphoenolpyruvate -> 2-Dehydro-3-deoxy-D-arabino-heptonate 7-phosphate + hydrogenphosphate  (cytosol)
   Genes: ERR1022358.contigs.RAST.CDS.116 and unknown genes

3. 3-dehydroquinate synthase (DHQS), EC 4.2.3.4
   2-Dehydro-3-deoxy-D-arabino-heptonate 7-phosphate -> 3-Dehydroquinate + hydrogenphosphate  (cytosol)
   Genes: ERR1022358.contigs.RAST.CDS.2637

4. 3-dehydroquinate dehydratase, irreversible (DHQTi), EC 4.2.1.10
   3-Dehydroquinate -> 3-Dehydroshikimate + Water  (cytosol)
   Genes: ERR1022358.contigs.RAST.CDS.4434

5. shikimate dehydrogenase (SHK3Dr), EC 1.1.1.25
   3-Dehydroshikimate + proton + Nicotinamide adenine dinucleotide phosphate - reduced <-> Nicotinamide adenine dinucleotide phosphate + Shikimate  (cytosol)
   Genes: ERR1022358.contigs.RAST.CDS.2448

6. shikimate kinase (SHKK), EC 2.7.1.71
   ATP + Shikimate -> ADP + proton + Shikimate 5-phosphate  (cytosol)
   Genes: ERR1022358.contigs.RAST.CDS.2137

7. 3-phosphoshikimate 1-carboxyvinyltransferase (PSCVT), EC 2.5.1.19
   Phosphoenolpyruvate + Shikimate 5-phosphate <-> 5-O-(1-Carboxyvinyl)-3-phosphoshikimate + hydrogenphosphate  (cytosol)
   Genes: ERR1022358.contigs.RAST.CDS.2644

8. chorismate synthase (CHORS), EC 4.2.3.5
   5-O-(1-Carboxyvinyl)-3-phosphoshikimate -> chorismate + hydrogenphosphate  (cytosol)
   Genes: ERR1022358.contigs.RAST.CDS.2452

9. anthranilate synthase (ANS), EC 4.1.3.27
   chorismate + L-glutamine -> anthranilate + L-glutamate + proton + Pyruvate  (cytosol)
   Genes: ERR1022358.contigs.RAST.CDS.3400 and ERR1022358.contigs.RAST.CDS.3399

10. anthranilate phosphoribosyltransferase (ANPRT), EC 2.4.2.18
   anthranilate + 5-Phospho-alpha-D-ribose 1-diphosphate -> Diphosphate + N-(5-Phospho-D-ribosyl)anthranilate  (cytosol)
   Genes: ERR1022358.contigs.RAST.CDS.3398

11. Phenylalanine Transaminase (PHETA1), EC 2.6.1.1, 2.6.1.42, 2.6.1.5, 2.6.1.57, 2.6.1.58, 2.6.1.9
   2-Oxoglutarate + L-phenylalanine <-> L-glutamate + keto-phenylpyruvate  (cytosol)
   Genes: ERR1022358.contigs.RAST.CDS.117 or (ERR1022358.contigs.RAST.CDS.2862 and unknown gene)

12. Tyrosine Transaminase (TYRTA), EC 2.6.1.1, 2.6.1.5, 2.6.1.57, 2.6.1.9
   2-Oxoglutarate + L-tyrosine <-> 3-(4-hydroxyphenyl)pyruvate + L-glutamate  (cytosol)
   Genes: ERR1022358.contigs.RAST.CDS.2808 or ERR1022358.contigs.RAST.CDS.1318 or ERR1022358.contigs.RAST.CDS.4424 or ERR1022358.contigs.RAST.CDS.3112 or ERR1022358.contigs.RAST.CDS.117 or ERR1022358.contigs.RAST.CDS.338 or ERR1022358.contigs.RAST.CDS.117 or (unknown gene and ERR1022358.contigs.RAST.CDS.2862)

13. chorismate mutase (CHORM), EC 5.4.99.5
   chorismate -> Prephenate  (cytosol)

14. prephenate dehydrogenase (PPND), EC 1.3.1.12
   Nicotinamide adenine dinucleotide + Prephenate -> 3-(4-hydroxyphenyl)pyruvate + Carbon dioxide + Nicotinamide adenine dinucleotide - reduced  (cytosol)
   Genes: ERR1022358.contigs.RAST.CDS.115

15. PrephenateNADP+ oxidoreductase(decarboxylating) (PPND2), EC 1.3.1.13
   Nicotinamide adenine dinucleotide phosphate + Prephenate -> 3-(4-hydroxyphenyl)pyruvate + Carbon dioxide + Nicotinamide adenine dinucleotide phosphate - reduced  (cytosol)
   Genes: ERR1022358.contigs.RAST.CDS.115

16. prephenate dehydratase (PPNDH), EC 4.2.1.51
   proton + Prephenate -> Carbon dioxide + Water + keto-phenylpyruvate  (cytosol)
   Genes: ERR1022358.contigs.RAST.CDS.118

17. indole-3-glycerol-phosphate synthase (IGPS), EC 4.1.1.48
   1-(2-Carboxyphenylamino)-1-deoxy-D-ribulose 5-phosphate + proton -> C-(3-Indolyl)-glycerol 3-phosphate + Carbon dioxide + Water  (cytosol)
   Genes: ERR1022358.contigs.RAST.CDS.3397

18. tryptophan synthase (indoleglycerol phosphate) (TRPS1), EC 4.2.1.20
   C-(3-Indolyl)-glycerol 3-phosphate + L-serine -> Glyceraldehyde 3-phosphate + Water + L-tryptophan  (cytosol)
   Genes: ERR1022358.contigs.RAST.CDS.3395 and ERR1022358.contigs.RAST.CDS.3401

19. tryptophan synthase (indole) (TRPS2), EC 4.2.1.122, 4.2.1.20
   Indole + L-serine -> Water + L-tryptophan  (cytosol)
   Genes: ERR1022358.contigs.RAST.CDS.3395 and ERR1022358.contigs.RAST.CDS.3401